One subsystem of MD3 (SystemsBioinformatics/pub-data), a genome-scale metabolic model of Pseudomonas putida KT2440: 9 reactions and 12 genes.

reaction | equation | compartment | EC | gene rule | PMID
Murein D,D-carboxypeptidase (murein5p3p) (periplasm) | H2O + Two linked disacharide pentapeptide and tripeptide murein units (uncrosslinked, middle of chain) => D-Alanine + Two linked disacharide tetrapeptide and tripeptide murein units (uncrosslinked, middle of chain) | periplasm | 3.4.16.4 | PP_2098 or PP_2876 or PP_4803 or PP_1954 | -
Murein polymerizing transglycosylase | 2 Undecaprenyl-diphospho-N-acetylmuramoyl-(N-acetylglucosamine)-L-ala-D-glu-meso-2,6-diaminopimeloyl-D-ala-D-ala [cytosol] => 2 H+ [cytosol] + Two linked disacharide pentapeptide murein units (uncrosslinked, middle of chain) [periplasm] + 2 Undecaprenyl diphosphate [cytosol] | several | - | (PP_5107 and PP_1336 and PP_0601) or (PP_1336 and PP_0601 and PP_0572) or (PP_1336 and PP_0601 and PP_4683) or (PP_1336 and PP_0601 and PP_5084) | -
Murein crosslinking transpeptidase 1A:(A2pm->D-ala) (periplasm) | Two linked disacharide pentapeptide murein units (uncrosslinked, middle of chain) => D-Alanine + Two disacharide linked murein units, pentapeptide crosslinked tetrapeptide (A2pm->D-ala) (middle of chain) | periplasm | - | (PP_4683 and PP_4807 and PP_1331) or (PP_4807 and PP_1331 and PP_5084) | -
Murein D,D-carboxypeptidase (murein5px4p) (periplasm) | H2O + Two disacharide linked murein units, pentapeptide crosslinked tetrapeptide (A2pm->D-ala) (middle of chain) => D-Alanine + Two disacharide linked murein units, tetrapeptide corsslinked tetrapeptide (A2pm->D-ala) (middle of chain) | periplasm | 3.4.16.4 | PP_2098 or PP_2876 or PP_4803 or PP_1954 | -
Murein D,D-carboxypeptidase (murein5p5p) (periplasm) | H2O + Two linked disacharide pentapeptide murein units (uncrosslinked, middle of chain) => D-Alanine + Two linked disacharide pentapeptide and tetrapeptide murein units (uncrosslinked, middle of chain) | periplasm | 3.4.16.4 | PP_2098 or PP_2876 or PP_4803 or PP_1954 | -
Murein D,D-carboxypeptidase (murein5p4p) (periplasm) | H2O + Two linked disacharide pentapeptide and tetrapeptide murein units (uncrosslinked, middle of chain) => D-Alanine + Two linked disacharide tetrapeptide murein units (uncrosslinked, middle of chain) | periplasm | 3.4.16.4 | PP_2098 or PP_2876 or PP_4803 or PP_1954 | -
Murein polymerizing transglycosylase 2 (three linked units) | Two linked disacharide pentapeptide murein units (uncrosslinked, middle of chain) [periplasm] + Undecaprenyl-diphospho-N-acetylmuramoyl-(N-acetylglucosamine)-L-ala-D-glu-meso-2,6-diaminopimeloyl-D-ala-D-ala [cytosol] => H+ [cytosol] + Three linked disacharide pentapeptide murein units (uncrosslinked, middle of chain) [periplasm] + Undecaprenyl diphosphate [cytosol] | several | - | (PP_1336 and PP_4683 and PP_0601) or (PP_1336 and PP_0601 and PP_5084) or (PP_1336 and PP_0601 and PP_0572) or (PP_1336 and PP_0601 and PP_5107) | -
Murein crosslinking transpeptidase 1A:(A2pm->D-ala) (periplasm) | Three linked disacharide pentapeptide murein units (uncrosslinked, middle of chain) => 2 D-Alanine + Three disacharide linked murein units (pentapeptide crosslinked tetrapeptide (A2pm->D-ala) tetrapeptide corsslinked tetrapeptide (A2pm->D-ala)) (middle of chain) | periplasm | - | (PP_4683 and PP_4807 and PP_1331) or (PP_4807 and PP_1331 and PP_5084) | -
Murein D,D-carboxypeptidase (murein5px4px4p) (periplasm) | H2O + Three disacharide linked murein units (pentapeptide crosslinked tetrapeptide (A2pm->D-ala) tetrapeptide corsslinked tetrapeptide (A2pm->D-ala)) (middle of chain) => D-Alanine + Three disacharide linked murein units (tetrapeptide crosslinked tetrapeptide (A2pm->D-ala) & tetrapeptide corsslinked tetrapeptide (A2pm->D-ala)) (middle of chain) | periplasm | 3.4.16.4 | PP_2098 or PP_2876 or PP_4803 or PP_1954 | -

Genes: PP_4683, PP_4807, PP_1331, PP_5084, PP_2098, PP_2876, PP_4803, PP_1954, PP_5107, PP_1336, PP_0601, PP_0572

Subsystem: Murein Biosynthesis